One subsystem of AGORA2 Acinetobacter baumannii OIFC074, a genome-scale metabolic model of Acinetobacter baumannii OIFC074, version 2.01: 8 reactions and 11 genes.

- Menaquinol 8 + Phosphoadenosine phosphosulfate → 2 H+ + Menaquinone 8 + adenosine 3,5-bismonophosphate(4-) + Sulfite in the cytosol. Adenosine phosphosulfate reductase (Menaquinol) (EC 1.8.4.8), encoded by 903901.3.3681_12.peg.
- AMP + FAD + 2 H+ + Sulfite ⇌ 5-adenylyl sulfate(2-) + FADH2 in the cytosol. AMP,sulfite:(FAD) oxidoreductase (EC 1.8.99.2), encoded by ACIN5074_RS10830 and ACIN5074_RS10835. MetaNetX MNXR85785.
- 5 H+ + 3 NADPH + Sulfite → 3 H2O + Hydrogen sulfide + 3 NADP+ in the cytosol. sulfite reductase (NADPH2) (EC 1.8.1.2), encoded by 903901.3.3309_14.peg.
- ATP + GTP + H2O + sulfate → 5-adenylyl sulfate(2-) + GDP + phosphate + Diphosphate in the cytosol. Sulfate adenyltransferase (EC 2.7.7.4), encoded by ACIN5074_RS07875 and ACIN5074_RS07870. MetaNetX MNXR69878.
- 2-Oxoglutarate + O2 + Taurine → Aminoacetaldehyde + CO2 + H+ + Sulfite + Succinate in the cytosol. Taurine dioxygenase (EC 1.14.11.17), encoded by ACIN5074_RS18460. MetaNetX MNXR69939.
- Reduced FMN + O2 + Taurine → Aminoacetaldehyde + FMN + H2O + H+ + Sulfite in the cytosol. FMN-dependent monooxygenase taurine, encoded by ACIN5074_RS16925. MetaNetX MNXR82821.
- H2O + Phosphoadenosine phosphosulfate + Reduced thioredoxin → AMP + 2 H+ + phosphate + Sulfite + Oxidized thioredoxin in the cytosol. AMP,sulfite:thioredoxin-disulfide oxidoreductase(adenosine-5-phosphosulfate-forming) (EC 1.8.4.10), encoded by ACIN5074_RS22655 and ACIN5074_RS22655. MetaNetX MNXR81713.
- H+ + NADPH + Oxidized thioredoxin ⇌ NADP+ + Reduced thioredoxin in the cytosol. Thioredoxin reductase (EC 1.8.1.9), encoded by ACIN5074_RS04910 or ACIN5074_RS15615. MetaNetX MNXR84310.

Genes: ACIN5074_RS10830, ACIN5074_RS10835, 903901.3.3681_12.peg, ACIN5074_RS22655, ACIN5074_RS07875, ACIN5074_RS07870, 903901.3.3309_14.peg, ACIN5074_RS18460, ACIN5074_RS16925, ACIN5074_RS04910, ACIN5074_RS15615

Subsystem: Sulfur metabolism